Fatty acid oxidation in Escherichia coli 179550
Subsystem of AGORA2 Escherichia coli 179550, a genome-scale metabolic model of Escherichia coli 179550, version 2.01. It holds 21 reactions and 22 genes.

1. acetyl-CoA C-acyltransferase (butanoyl-CoA) (r) (ACACT2r), EC 2.3.1.16
   Acetyl-CoA + Butanoyl-CoA <-> 3-Oxohexanoyl-CoA + CoA  (cytosol)
   Genes: (WP_001388103.1 or EC179550_RS14760 or EC179550_RS23145 or WP_000438743.1) or (EC179550_RS17325 or WP_001363723.1 or EC179550_RS23145 or EC179550_RS14760)

2. acetyl-CoA C-acyltransferase (hexanoyl-CoA) (r) (ACACT3r), EC 2.3.1.16
   Acetyl-CoA + Hexanoyl-CoA (n-C6:0CoA) <-> 3-Oxooctanoyl-CoA + CoA  (cytosol)
   Genes: EC179550_RS14760 or WP_000438743.1 or EC179550_RS23145 or WP_001388103.1

3. acetyl-CoA C-acyltransferase (octanoyl-CoA) (r) (ACACT4r), EC 2.3.1.16
   Acetyl-CoA + Octanoyl-CoA (n-C8:0CoA) <-> 3-Oxodecanoyl-CoA + CoA  (cytosol)
   Genes: WP_001388103.1 or EC179550_RS23145 or WP_000438743.1 or EC179550_RS14760

4. acetyl-CoA C-acyltransferase (decanoyl-CoA) (r) (ACACT5r), EC 2.3.1.16
   Acetyl-CoA + Decanoyl-CoA (n-C10:0CoA) <-> 3-Oxododecanoyl-CoA + CoA  (cytosol)
   Genes: EC179550_RS23145 or WP_000438743.1 or EC179550_RS14760 or WP_001388103.1

5. acetyl-CoA C-acyltransferase (dodecanoyl-CoA) (r) (ACACT6r), EC 2.3.1.16
   Acetyl-CoA + Dodecanoyl-CoA (n-C12:0CoA) <-> 3-Oxotetradecanoyl-CoA + CoA  (cytosol)
   Genes: WP_001388103.1 or EC179550_RS14760 or EC179550_RS23145 or WP_000438743.1

6. acetyl-CoA C-acyltransferase (tetradecanoyl-CoA) (r) (ACACT7r), EC 2.3.1.16
   Acetyl-CoA + Tetradecanoyl-CoA (n-C14:0CoA) <-> 3-oxopalmitoyl-CoA(4-) + CoA  (cytosol)
   Genes: WP_001388103.1 or EC179550_RS23145 or WP_000438743.1 or EC179550_RS14760

7. O-Acylcarnitine acylhydrolase (ACAH)
   H2O + O-Acylcarnitine <-> R total + L-Carnitine + H+  (cytosol)
   Genes: EC179550_RS06140 or WP_000815435.1

8. crotonobetainyl-CoA: carnitine CoA transferase (CRNCBCT), EC 2.8.3.21
   L-Carnitine + crotonobetainyl-CoA <-> L-Carnitinyl-CoA + crotonobetaine  (cytosol)
   Genes: EC179550_RS02505

9. Butyrobetainyl-CoA conversion to crotonobetainyl-CoA (BBTCOAOX)
   gamma-butyrobetainyl-CoA + NAD+ <-> crotonobetainyl-CoA + H+ + NADH  (cytosol)

10. Acylcoa Hydrolase, Cis, Cis-11, 14-Eicosadienoyl Coenzyme A (CE4843HYDc)
   cis,cis-11,14-eicosadienoyl-CoA + H2O -> CoA + Cis,Cis-11,14-Eicosadienoic Acid + H+  (cytosol)
   Genes: WP_001387273.1 or EC179550_RS04115 or EC179550_RS13810

11. (13Z,16Z)-Docosadi-13,16-enoyl-CoA hydrolase (DCOAH)
   (13Z,16Z)-Docosadi-13,16-enoyl-CoA + H2O <-> CoA + 13,16-Docosadienoic acid + 2 H+  (cytosol)
   Genes: EC179550_RS04115 or EC179550_RS13810 or WP_001387273.1

12. fatty-acyl-ACP hydrolase (FA80ACPHi), EC 3.1.2.21
   H2O + Octanoyl-ACP (n-C8:0ACP) -> acyl carrier protein + H+ + octanoate (n-C8:0)  (cytosol)
   Genes: EC179550_RS13810 or EC179550_RS04115 or WP_001387273.1

13. Acetyl Coenzyme A Acp Transacylase (ACOATA), EC 2.3.1.38
   acyl carrier protein + Acetyl-CoA <-> Acetyl-ACP + CoA  (cytosol)
   Genes: EC179550_RS08420 and EC179550_RS08400

14. fatty-acyl-ACP hydrolase (FAACPH)
   Decanoyl-ACP (n-C10:0ACP) + H2O <-> acyl carrier protein + caprate + H+  (cytosol)
   Genes: WP_001387273.1 or EC179550_RS04115 or EC179550_RS13810

15. Malonyl Coenzyme A-Acp Transacylase (MCOATA), EC 2.3.1.85
   acyl carrier protein + Malonyl-CoA <-> CoA + Malonyl-[acyl-carrier protein]  (cytosol)
   Genes: WP_001387724.1 or EC179550_RS08405

16. (3S)-3-Hydroxyacyl-CoA:NAD+ oxidoreductase (HACLCOAOR)
   (S)-3-Hydroxyacyl-CoA + NAD+ <-> 3-Oxoacyl-CoA + H+ + NADH  (cytosol)
   Genes: EC179550_RS23150 or EC179550_RS14755

17. Palmitoyl Coenzyme A Hydrolase (HMR_0366), EC 3.1.2.2
   clupanodonyl CoA + H2O -> clupanodonic acid + CoA + H+  (cytosol)
   Genes: EC179550_RS04115 or EC179550_RS13810 or WP_001387273.1

18. Palmitoyl Coenzyme A Hydrolase (HMR_0382), EC 3.1.2.2
   11Z,14Z,17Z-Eicosatrienoyl Coenzyme A + H2O -> 11,14,17-Eicosatrienoic acid + CoA + H+  (cytosol)
   Genes: WP_001387273.1 or EC179550_RS04115 or EC179550_RS13810

19. Palmitoyl Coenzyme A Hydrolase (HMR_0414), EC 3.1.2.2
   adrenyl coenzyme A + H2O -> adrenic acid + CoA + H+  (cytosol)
   Genes: WP_001387273.1 or EC179550_RS04115 or EC179550_RS13810

20. Palmitoyl-CoA:retinol O-acyltransferase (PCOAAT)
   O2 + Palmitoyl-CoA (n-C16:0CoA) + All-trans-Retinol -> Retinyl Palmitate + CoA + H2O  (cytosol)
   Genes: EC179550_RS14490 or WP_000086722.1 or WP_001388156.1

21. (5-Glutamyl)-Peptide:Amino-Acid 5-Glutamyltransferase Arachidonic Acid Metabolism (r0641), EC 3.4.19.14
   H2O + leukotriene C4(2-) <-> L-glutamate + Leukotriene D4  (cytosol)
   Genes: WP_000513775.1

Genes: WP_001388103.1, EC179550_RS14760, EC179550_RS23145, WP_000438743.1, EC179550_RS17325, WP_001363723.1, EC179550_RS06140, WP_000815435.1, EC179550_RS08420, EC179550_RS08400, WP_001387273.1, EC179550_RS04115, EC179550_RS13810, EC179550_RS02505, EC179550_RS23150, EC179550_RS14755, WP_001387724.1, EC179550_RS08405, EC179550_RS14490, WP_000086722.1, WP_001388156.1, WP_000513775.1